One subsystem of AGORA2 Streptococcus mutans N66, a genome-scale metabolic model of Streptococcus mutans N66, version 2.01: 18 reactions and 3 genes.

1. Hydrolysis of L-alanyl-L-aspartate, EC 3.4.11.23
   L-alanyl-L-aspartate + H2O <-> L-alanine + L-aspartate  (cytosol)
   Genes: (SMU76_RS05555 or WP_002290026.1) or SMU76_RS00985

2. Hydrolysis of L-alanyl-L-glutamine, EC 3.4.11.23
   L-alanyl-L-glutamine + H2O <-> L-alanine + L-glutamine  (cytosol)
   Genes: (WP_002290026.1 or SMU76_RS05555) or SMU76_RS00985

3. Hydrolysis of L-alanyl-L-glutamate, EC 3.4.11.23
   L-alanyl-L-glutamate + H2O <-> L-alanine + L-glutamate  (cytosol)
   Genes: (SMU76_RS05555 or WP_002290026.1) or SMU76_RS00985

4. Hydrolysis of L-alanylglycine, EC 3.4.11.23
   L-alanylglycine + H2O <-> L-alanine + Glycine  (cytosol)
   Genes: (SMU76_RS05555 or WP_002290026.1) or SMU76_RS00985

5. Hydrolysis of L-alanyl-L-histidine, EC 3.4.11.23
   L-alanyl-L-histidine + H2O <-> L-alanine + L-histidine  (cytosol)
   Genes: (WP_002290026.1 or SMU76_RS05555) or SMU76_RS00985

6. Hydrolysis of L-alanyl-L-leucine, EC 3.4.11.23
   L-alanyl-L-leucine + H2O <-> L-alanine + L-leucine  (cytosol)
   Genes: (WP_002290026.1 or SMU76_RS05555) or SMU76_RS00985

7. Hydrolysis of L-alanyl-L-threonine, EC 3.4.11.23
   L-alanyl-L-threonine + H2O <-> L-alanine + L-threonine  (cytosol)
   Genes: (SMU76_RS05555 or WP_002290026.1) or SMU76_RS00985

8. Hydrolysis of L-methionyl-L-alanine, EC 3.4.11.23
   H2O + L-methionyl-L-alanine <-> L-alanine + L-methionine  (cytosol)
   Genes: (SMU76_RS05555 or WP_002290026.1) or SMU76_RS00985

9. Hydrolysis of Glycyl-L-methionine, EC 3.4.11.23
   Glycyl-L-methionine + H2O <-> Glycine + L-methionine  (cytosol)
   Genes: (WP_002290026.1 or SMU76_RS05555) or SMU76_RS00985

10. Hydrolysis of Glycyl-L-asparagine, EC 3.4.11.23
   Glycyl-L-asparagine + H2O <-> L-asparagine + Glycine  (cytosol)
   Genes: (WP_002290026.1 or SMU76_RS05555) or SMU76_RS00985

11. Hydrolysis of Glycyl-L-aspartate, EC 3.4.11.23
   Glycyl-L-aspartate + H2O <-> L-aspartate + Glycine  (cytosol)
   Genes: (WP_002290026.1 or SMU76_RS05555) or SMU76_RS00985

12. Hydrolysis of Glycyl-L-glutamine, EC 3.4.11.23
   Glycyl-L-glutamine + H2O <-> L-glutamine + Glycine  (cytosol)
   Genes: (WP_002290026.1 or SMU76_RS05555) or SMU76_RS00985

13. Hydrolysis of Glycyl-L-glutamate, EC 3.4.11.23
   Glycyl-L-glutamate + H2O <-> L-glutamate + Glycine  (cytosol)
   Genes: (WP_002290026.1 or SMU76_RS05555) or SMU76_RS00985

14. Hydrolysis of Glycylleucine, EC 3.4.11.2
   Glycylleucine + H2O <-> Glycine + L-leucine  (cytosol)
   Genes: (SMU76_RS05555 or WP_002290026.1) or SMU76_RS00985

15. Hydrolysis of Glycylphenylalanine, EC 3.4.11.2
   Glycylphenylalanine + H2O <-> Glycine + L-phenylalanine  (cytosol)
   Genes: (SMU76_RS05555 or WP_002290026.1) or SMU76_RS00985

16. Hydrolysis of Prolylglycine, EC 3.4.13.18
   Glycylproline + H2O <-> Glycine + L-proline  (cytosol)
   Genes: (WP_002290026.1 or SMU76_RS05555) or SMU76_RS00985

17. Hydrolysis of Glycyl-L-tyrosine, EC 3.4.11.23
   Glycyl-L-tyrosine + H2O <-> Glycine + L-tyrosine  (cytosol)
   Genes: (WP_002290026.1 or SMU76_RS05555) or SMU76_RS00985

18. Gly-Cys aminopeptidase
   Gly-Cys + H2O -> L-cysteine + Glycine  (cytosol)
   Genes: (WP_002290026.1 or SMU76_RS05555) or SMU76_RS00985

Subsystem: Peptide metabolism